A KEGG organism pathway
Organism: Pseudomonas aeruginosa PAO1-VE13 (Prokaryotes > Bacteria > other Gammaproteobacteria > Pseudomonas)
Projected from a reference pathway through KEGG orthologs, so not all of it need apply to this organism.

Reactions:
Homogentisate => 4-Maleylacetoacetate. Homogentisate + Oxygen <=> 4-Maleylacetoacetate (R02519, EC 1.13.11.5). Catalysed by homogentisate 1,2-dioxygenase: hmgA (N297_2072).
4-Maleylacetoacetate <=> 4-Fumarylacetoacetate (R03181, EC 5.2.1.2). Catalysed by maleylacetoacetate isomerase: maiA (N297_2070), maiA (N297_2544).
4-Fumarylacetoacetate => Fumarate + Acetoacetate. Acetoacetate + Fumarate <=> 4-Fumarylacetoacetate + H2O (R01364, EC 3.7.1.2). Catalysed by fumarylacetoacetase: fahA (N297_2071).
Acrylic acid => Propenoyl-CoA. Acetyl-CoA + Acrylic acid <=> Acetate + Propenoyl-CoA (R05509, EC 2.8.3.12). Catalysed by glutaconate CoA-transferase, subunit A: catI (N297_232); glutaconate CoA-transferase, subunit B: catJ (N297_233).
Acrylamide => Acrylic acid. Acrylic acid + Ammonia <=> Acrylamide + H2O (R05551, EC 3.5.1.4). Catalysed by amidase: N297_208, amiE (N297_3485), N297_4295, N297_4484, N297_725.
Phenylacetaldehyde => Phenylacetic acid. Phenylacetaldehyde + NAD+ + H2O <=> Phenylacetic acid + NADH + H+ (R02536, EC 1.2.1.39). Catalysed by phenylacetaldehyde dehydrogenase: N297_4203.
2-Phenylacetamide => Phenylacetic acid. 2-Phenylacetamide + H2O <=> Phenylacetic acid + Ammonia (R02540, EC 3.5.1.4). Catalysed by amidase: N297_208, amiE, N297_4295, N297_4484, N297_725.

This pathway is Styrene degradation - Pseudomonas aeruginosa PAO1-VE13.
KEGG pathway paev00643
Class: Metabolism > Xenobiotics biodegradation and metabolism
